One subsystem of EMBL GEMs Gemmatimonas aurantiaca T 27, a genome-scale metabolic model of Gemmatimonas aurantiaca T 27: 12 reactions and 8 genes.
The model file names no subsystems; reactions are grouped by the subsystem or pathway that their identifiers have in BiGG, VMH, KEGG or MetaCyc, so a group may be only a fragment of its pathway.

1. 4-Hydroxybenzoate transport (extracellular)
   4-Hydroxybenzoate [extracellular space] <=> 4-Hydroxybenzoate [periplasm]
   Genes: WP_052574399.1 or WP_083765783.1

2. Arsenate transporter (extracellular to periplasm)
   Arsenate [extracellular space] <=> Arsenate [periplasm]
   Genes: WP_052574399.1 or WP_083765783.1

3. CHOLS LPAREN ex RPAREN
   Choline sulfate [extracellular space] <=> Choline sulfate [periplasm]
   Genes: WP_015895599.1

4. Guanine transport via diffusion (extracellular to periplasm)
   Guanine [extracellular space] <=> Guanine [periplasm]
   Genes: WP_052574399.1 or WP_083765783.1

5. 4-hydroxyphenylacetate transport via diffusion (extracellular to periplasm)
   4-Hydroxyphenylacetate [extracellular space] <=> 4-Hydroxyphenylacetate [periplasm]
   Genes: WP_012682709.1

6. KDO(2)-lipid IV A transport via vector (periplasm to extracellular)
   KDO(2)-lipid IV(A) [periplasm] => KDO(2)-lipid IV(A) [extracellular space]

7. Oxalate:Formate antiporter (extracellular to periplasm)
   Oxalate [extracellular space] <=> Oxalate [periplasm]
   Genes: WP_052574399.1 or WP_083765783.1

8. Toluene  outer membrane porin transport
   Toluene [extracellular space] <=> Toluene [periplasm]
   Genes: WP_052574399.1 or WP_083765783.1

9. Novobiocin transport via diffusion (extracellular to periplasm)
   Novobiocin [extracellular space] <=> Novobiocin [periplasm]
   Genes: none (spontaneous)

10. Novobiocin transport via TolC system
   H+ [periplasm] + Novobiocin [periplasm] => H+ [cytosol] + Novobiocin [extracellular space]
   Genes: (WP_012682637.1 and WP_015894801.1 and WP_015894802.1) or (WP_015894685.1 and WP_015894801.1 and WP_015894802.1)

11. Rifampin transport via diffusion (extracellular to periplasm)
   Rifampin [extracellular space] <=> Rifampin [periplasm]
   Genes: none (spontaneous)

12. Rifampin transport via TolC system
   H+ [periplasm] + Rifampin [periplasm] => H+ [cytosol] + Rifampin [extracellular space]
   Genes: (WP_012682637.1 and WP_015894801.1 and WP_015894802.1) or (WP_015894685.1 and WP_015894801.1 and WP_015894802.1)

Subsystem: Transport, Outer Membrane